One subsystem of SRR9275414.asm1 (Gibbons-Lab/2021_microbiome_course_data), a genome-scale metabolic model of an organism or community that the file does not name: 4 reactions and 3 genes.
The model file names no subsystems; reactions are grouped by the subsystem or pathway that their identifiers have in BiGG, VMH, KEGG or MetaCyc, so a group may be only a fragment of its pathway.

reaction | equation | compartment | EC | gene rule | PMID
Geranylgeranyltranstransferase | Geranylgeranyl diphosphate + Isopentenyl diphosphate -> All trans Pentaprenyl diphosphate + Diphosphate | cytosol | 2.5.1.81 | k79_188_25 or k79_354_44 | -
Trans pentaprenyltranstransferase | Isopentenyl diphosphate + All trans Pentaprenyl diphosphate -> All trans Hexaprenyl diphosphate + Diphosphate | cytosol | 2.5.1.- | k79_354_44 | -
MECDPDH4E | 2-C-methyl-D-erythritol 2,4-cyclodiphosphate + Reduced ferredoxin + H+ <-> Oxidized ferredoxin + 1-hydroxy-2-methyl-2-(E)-butenyl 4-diphosphate + H2O | cytosol | - | k79_428_23 | -
2C-methyl-D-erythritol 2,4 cyclodiphosphate dehydratase | 2-C-methyl-D-erythritol 2,4-cyclodiphosphate + NADPH -> 1-hydroxy-2-methyl-2-(E)-butenyl 4-diphosphate + H2O + NADP+ | cytosol | - | k79_428_23 | -

Subsystem: Terpenoid backbone biosynthesis